Calvin-Benson cycle in an organism or community that the file does not name
Subsystem of Model Exported from COBRA Toolbox (emilpaulitz/PCM), a genome-scale metabolic model of an organism or community that the file does not name. It holds 53 reactions and 25 genes.

1. (S)-malate:NADP+ oxidoreductase, EC 1.1.1.82
   NADP+ + Malate → NADPH + Oxaloacetate + H+, proton  (chloroplast)
   Genes: ATShahdara_5G57010

2. (S)-malate:NADP+ oxidoreductase (reversible), EC 1.1.1.82
   NADPH + Oxaloacetate + H+, proton → NADP+ + Malate  (chloroplast)
   Genes: ATShahdara_5G57010

3. L-Aspartate:2-oxoglutarate aminotransferase (reversible), EC 2.6.1.1
   Glutamate + Oxaloacetate → alpha-Ketoglutarate, 2-Oxoglutarate + Aspartate  (chloroplast)
   Genes: ATShahdara_2G21450

4. L-Aspartate:2-oxoglutarate aminotransferase, EC 2.6.1.1
   alpha-Ketoglutarate, 2-Oxoglutarate + Aspartate → Glutamate + Oxaloacetate  (chloroplast)
   Genes: ATShahdara_2G21450

5. L-Aspartate:2-oxoglutarate aminotransferase (reversible), EC 2.6.1.1
   Glutamate + Oxaloacetate → alpha-Ketoglutarate, 2-Oxoglutarate + Aspartate  (chloroplast)
   Genes: ATShahdara_4G38910

6. L-Aspartate:2-oxoglutarate aminotransferase, EC 2.6.1.1
   alpha-Ketoglutarate, 2-Oxoglutarate + Aspartate → Glutamate + Oxaloacetate  (chloroplast)
   Genes: ATShahdara_4G38910

7. D-glyceraldehyde-3-phosphate:NAD+ oxidoreductase (phosphorylating) (reversible), EC 1.2.1.12
   NADH + H+, proton + 3-Phospho-D-glyceroyl phosphate → Orthophosphate + Glyceraldehyde 3-phosphate + NAD+  (chloroplast)
   Genes: ATShahdara_1G25020

8. D-glyceraldehyde-3-phosphate aldose-ketose-isomerase, EC 5.3.1.1
   Glyceraldehyde 3-phosphate → glycerone phosphate  (chloroplast)
   Genes: ATShahdara_2G20520

9. D-glyceraldehyde-3-phosphate aldose-ketose-isomerase (reversible), EC 5.3.1.1
   glycerone phosphate → Glyceraldehyde 3-phosphate  (chloroplast)
   Genes: ATShahdara_2G20520

10. D-glyceraldehyde-3-phosphate:NAD+ oxidoreductase (phosphorylating), EC 1.2.1.12
   Orthophosphate + Glyceraldehyde 3-phosphate + NAD+ → NADH + H+, proton + 3-Phospho-D-glyceroyl phosphate  (chloroplast)
   Genes: ATShahdara_1G25020

11. D-glyceraldehyde-3-phosphate:NAD+ oxidoreductase (phosphorylating) (reversible), EC 1.2.1.12
   NADH + H+, proton + 3-Phospho-D-glyceroyl phosphate → Orthophosphate + Glyceraldehyde 3-phosphate + NAD+  (chloroplast)
   Genes: ATShahdara_1G71490

12. D-glyceraldehyde-3-phosphate:NAD+ oxidoreductase (phosphorylating), EC 1.2.1.12
   Orthophosphate + Glyceraldehyde 3-phosphate + NAD+ → NADH + H+, proton + 3-Phospho-D-glyceroyl phosphate  (chloroplast)
   Genes: ATShahdara_1G71490

13. D-glyceraldehyde-3-phosphate:NADP+ oxidoreductase (phosphorylating), EC 1.2.1.13
   NADPH + H+, proton + 3-Phospho-D-glyceroyl phosphate → NADP+ + Orthophosphate + Glyceraldehyde 3-phosphate  (chloroplast)
   Genes: ATShahdara_3G35800

14. D-Fructose 6-phosphate:D-glyceraldehyde-3-phosphate glycolaldehyde transferase, EC 2.2.1.1
   D-Fructose 6-phosphate + Glyceraldehyde 3-phosphate → 2 H+, proton + Xylulose 5-phosphate + Erythrose 4-phosphate  (chloroplast)
   Genes: ATShahdara_2G43280

15. D-glyceraldehyde-3-phosphate:NADP+ oxidoreductase (phosphorylating), EC 1.2.1.13
   NADPH + H+, proton + 3-Phospho-D-glyceroyl phosphate → NADP+ + Orthophosphate + Glyceraldehyde 3-phosphate  (chloroplast)
   Genes: ATShahdara_1G21710 and ATShahdara_1G42030

16. D-Fructose 6-phosphate:D-glyceraldehyde-3-phosphate glycolaldehyde transferase, EC 2.2.1.1
   D-Fructose 6-phosphate + Glyceraldehyde 3-phosphate → 2 H+, proton + Xylulose 5-phosphate + Erythrose 4-phosphate  (chloroplast)
   Genes: ATShahdara_3G56120

17. D-glyceraldehyde-3-phosphate:NADP+ oxidoreductase (phosphorylating), EC 1.2.1.13
   NADPH + H+, proton + 3-Phospho-D-glyceroyl phosphate → NADP+ + Orthophosphate + Glyceraldehyde 3-phosphate  (chloroplast)
   Genes: ATShahdara_1G21710 and ATShahdara_3G35800

18. D-fructose-1,6-bisphosphate D-glyceraldehyde-3-phosphate-lyase (glycerone-phosphate-forming) (reversible), EC 4.1.2.13
   4 H+, proton + glycerone phosphate + Glyceraldehyde 3-phosphate → Fructose 1,6-bisphosphate  (chloroplast)
   Genes: ATShahdara_2G10110

19. D-Fructose-1,6-bisphosphate 1-phosphohydrolase, EC 3.1.3.11
   H2O, water + Fructose 1,6-bisphosphate → Orthophosphate + 2 H+, proton + D-Fructose 6-phosphate  (chloroplast)
   Genes: ATShahdara_3G49800

20. D-glyceraldehyde-3-phosphate:NADP+ oxidoreductase (phosphorylating), EC 1.2.1.13
   NADPH + H+, proton + 3-Phospho-D-glyceroyl phosphate → NADP+ + Orthophosphate + Glyceraldehyde 3-phosphate  (chloroplast)
   Genes: ATShahdara_1G42030 and ATShahdara_3G35800

21. D-fructose-1,6-bisphosphate D-glyceraldehyde-3-phosphate-lyase (glycerone-phosphate-forming) (reversible), EC 4.1.2.13
   4 H+, proton + glycerone phosphate + Glyceraldehyde 3-phosphate → Fructose 1,6-bisphosphate  (chloroplast)
   Genes: ATShahdara_2G20670

22. D-fructose-1,6-bisphosphate D-glyceraldehyde-3-phosphate-lyase (glycerone-phosphate-forming), EC 4.1.2.13
   Fructose 1,6-bisphosphate → 4 H+, proton + glycerone phosphate + Glyceraldehyde 3-phosphate  (chloroplast)
   Genes: ATShahdara_2G10110

23. D-Fructose 6-phosphate:D-glyceraldehyde-3-phosphate glycolaldehyde transferase (reversible), EC 2.2.1.1
   2 H+, proton + Xylulose 5-phosphate + Erythrose 4-phosphate → D-Fructose 6-phosphate + Glyceraldehyde 3-phosphate  (chloroplast)
   Genes: ATShahdara_2G43280

24. D-fructose-1,6-bisphosphate D-glyceraldehyde-3-phosphate-lyase (glycerone-phosphate-forming) (reversible), EC 4.1.2.13
   4 H+, proton + glycerone phosphate + Glyceraldehyde 3-phosphate → Fructose 1,6-bisphosphate  (chloroplast)
   Genes: ATShahdara_4G45900

25. D-fructose-1,6-bisphosphate D-glyceraldehyde-3-phosphate-lyase (glycerone-phosphate-forming), EC 4.1.2.13
   Fructose 1,6-bisphosphate → 4 H+, proton + glycerone phosphate + Glyceraldehyde 3-phosphate  (chloroplast)
   Genes: ATShahdara_2G20670

26. D-Fructose 6-phosphate:D-glyceraldehyde-3-phosphate glycolaldehyde transferase (reversible), EC 2.2.1.1
   2 H+, proton + Xylulose 5-phosphate + Erythrose 4-phosphate → D-Fructose 6-phosphate + Glyceraldehyde 3-phosphate  (chloroplast)
   Genes: ATShahdara_3G56120

27. D-xylulose-5-phosphate:thiamin diphosphate glycolaldehydetransferase; (reversible), EC 2.2.1.1
   Glyceraldehyde 3-phosphate + alpha,beta-Dihydroxyethyl-TPP → ThPP, Thiamine pyrophosphate + 2 H+, proton + Xylulose 5-phosphate  (chloroplast)
   Genes: ATShahdara_2G43280

28. D-xylulose-5-phosphate:thiamin diphosphate glycolaldehydetransferase;, EC 2.2.1.1
   ThPP, Thiamine pyrophosphate + 2 H+, proton + Xylulose 5-phosphate → Glyceraldehyde 3-phosphate + alpha,beta-Dihydroxyethyl-TPP  (chloroplast)
   Genes: ATShahdara_2G43280

29. D-xylulose-5-phosphate:thiamin diphosphate glycolaldehydetransferase; (reversible), EC 2.2.1.1
   Glyceraldehyde 3-phosphate + alpha,beta-Dihydroxyethyl-TPP → ThPP, Thiamine pyrophosphate + 2 H+, proton + Xylulose 5-phosphate  (chloroplast)
   Genes: ATShahdara_3G56120

30. D-xylulose-5-phosphate:thiamin diphosphate glycolaldehydetransferase;, EC 2.2.1.1
   ThPP, Thiamine pyrophosphate + 2 H+, proton + Xylulose 5-phosphate → Glyceraldehyde 3-phosphate + alpha,beta-Dihydroxyethyl-TPP  (chloroplast)
   Genes: ATShahdara_3G56120

31. D-sedoheptulose-7-phosphate:thiamin diphosphate glycolaldehydetransferase (reversible), EC 2.2.1.1
   D-Ribose 5-phosphate + alpha,beta-Dihydroxyethyl-TPP → ThPP, Thiamine pyrophosphate + 2 H+, proton + Sedoheptulose 7-phosphate  (chloroplast)
   Genes: ATShahdara_2G43280

32. D-sedoheptulose-7-phosphate:thiamin diphosphate glycolaldehydetransferase, EC 2.2.1.1
   ThPP, Thiamine pyrophosphate + 2 H+, proton + Sedoheptulose 7-phosphate → D-Ribose 5-phosphate + alpha,beta-Dihydroxyethyl-TPP  (chloroplast)
   Genes: ATShahdara_2G43280

33. D-ribose-5-phosphate aldose-ketose-isomerase, EC 5.3.1.6
   D-Ribose 5-phosphate → Ribulose 5-phosphate  (chloroplast)
   Genes: ATShahdara_3G13940

34. D-ribose-5-phosphate aldose-ketose-isomerase (reversible), EC 5.3.1.6
   Ribulose 5-phosphate → D-Ribose 5-phosphate  (chloroplast)
   Genes: ATShahdara_3G13940

35. D-sedoheptulose-7-phosphate:thiamin diphosphate glycolaldehydetransferase (reversible), EC 2.2.1.1
   D-Ribose 5-phosphate + alpha,beta-Dihydroxyethyl-TPP → ThPP, Thiamine pyrophosphate + 2 H+, proton + Sedoheptulose 7-phosphate  (chloroplast)
   Genes: ATShahdara_3G56120

36. D-sedoheptulose-7-phosphate:thiamin diphosphate glycolaldehydetransferase, EC 2.2.1.1
   ThPP, Thiamine pyrophosphate + 2 H+, proton + Sedoheptulose 7-phosphate → D-Ribose 5-phosphate + alpha,beta-Dihydroxyethyl-TPP  (chloroplast)
   Genes: ATShahdara_3G56120

37. Ru5P kinase, EC 2.7.1.19
   Adenosine 5-triphosphate + Ribulose 5-phosphate → Adenosine 5-diphosphate + H+, proton + Ribulose 1,5-bisphosphate  (chloroplast)
   Genes: ATShahdara_1G38580

38. ATP:3-phospho-D-glycerate 1-phosphotransferase (reversible), EC 2.7.2.3
   Adenosine 5-diphosphate + 3-Phospho-D-glyceroyl phosphate → Adenosine 5-triphosphate + 3-Phosphoglycerate  (chloroplast)
   Genes: ATShahdara_1G51520

39. ATP:3-phospho-D-glycerate 1-phosphotransferase, EC 2.7.2.3
   Adenosine 5-triphosphate + 3-Phosphoglycerate → Adenosine 5-diphosphate + 3-Phospho-D-glyceroyl phosphate  (chloroplast)
   Genes: ATShahdara_1G51520

40. ATP:3-phospho-D-glycerate 1-phosphotransferase (reversible), EC 2.7.2.3
   Adenosine 5-diphosphate + 3-Phospho-D-glyceroyl phosphate → Adenosine 5-triphosphate + 3-Phosphoglycerate  (chloroplast)
   Genes: ATShahdara_3G20990

41. ATP:3-phospho-D-glycerate 1-phosphotransferase, EC 2.7.2.3
   Adenosine 5-triphosphate + 3-Phosphoglycerate → Adenosine 5-diphosphate + 3-Phospho-D-glyceroyl phosphate  (chloroplast)
   Genes: ATShahdara_3G20990

42. RuBisCO, EC 4.1.1.39
   H2O, water + Ribulose 1,5-bisphosphate + CO2, carbon dioxide → 2 H+, proton + 2 3-Phosphoglycerate + rubisco carboxylation/oxygenation constraint  (chloroplast)
   Genes: ATShahdara_CG10120 and ATShahdara_1G59790

43. RuBisCO, EC 4.1.1.39
   H2O, water + Ribulose 1,5-bisphosphate + CO2, carbon dioxide → 2 H+, proton + 2 3-Phosphoglycerate + rubisco carboxylation/oxygenation constraint  (chloroplast)
   Genes: ATShahdara_CG10120 and ATShahdara_5G37940

44. RuBisCO, EC 4.1.1.39
   H2O, water + Ribulose 1,5-bisphosphate + CO2, carbon dioxide → 2 H+, proton + 2 3-Phosphoglycerate + rubisco carboxylation/oxygenation constraint  (chloroplast)
   Genes: ATShahdara_CG10120 and ATShahdara_5G37950

45. RuBisCO, EC 4.1.1.39
   H2O, water + Ribulose 1,5-bisphosphate + CO2, carbon dioxide → 2 H+, proton + 2 3-Phosphoglycerate + rubisco carboxylation/oxygenation constraint  (chloroplast)
   Genes: ATShahdara_CG10120 and ATShahdara_5G37960

46. sedoheptulose 1,7-bisphosphate D-glyceraldehyde-3-phosphate-lyase (reversible), EC 4.1.2.13
   glycerone phosphate + Erythrose 4-phosphate → Sedoheptulose 1,7-bisphosphate  (chloroplast)
   Genes: ATShahdara_2G10110

47. sedoheptulose 1,7-bisphosphate D-glyceraldehyde-3-phosphate-lyase, EC 4.1.2.13
   Sedoheptulose 1,7-bisphosphate → glycerone phosphate + Erythrose 4-phosphate  (chloroplast)
   Genes: ATShahdara_2G10110

48. sedoheptulose 1,7-bisphosphate D-glyceraldehyde-3-phosphate-lyase (reversible), EC 4.1.2.13
   glycerone phosphate + Erythrose 4-phosphate → Sedoheptulose 1,7-bisphosphate  (chloroplast)
   Genes: ATShahdara_2G20670

49. sedoheptulose 1,7-bisphosphate D-glyceraldehyde-3-phosphate-lyase, EC 4.1.2.13
   Sedoheptulose 1,7-bisphosphate → glycerone phosphate + Erythrose 4-phosphate  (chloroplast)
   Genes: ATShahdara_2G20670

50. sedoheptulose 1,7-bisphosphate D-glyceraldehyde-3-phosphate-lyase (reversible), EC 4.1.2.13
   glycerone phosphate + Erythrose 4-phosphate → Sedoheptulose 1,7-bisphosphate  (chloroplast)
   Genes: ATShahdara_4G45900

51. sedoheptulose 1,7-bisphosphate D-glyceraldehyde-3-phosphate-lyase, EC 4.1.2.13
   Sedoheptulose 1,7-bisphosphate → glycerone phosphate + Erythrose 4-phosphate  (chloroplast)
   Genes: ATShahdara_4G45900

52. Sedoheptulose 1,7-bisphosphate 1-phosphohydrolase, EC 3.1.3.11, 3.1.3.37
   H2O, water + Sedoheptulose 1,7-bisphosphate → Orthophosphate + Sedoheptulose 7-phosphate  (chloroplast)
   Genes: ATShahdara_3G51510

53. D-fructose-1,6-bisphosphate D-glyceraldehyde-3-phosphate-lyase (glycerone-phosphate-forming), EC 4.1.2.13
   Fructose 1,6-bisphosphate → 4 H+, proton + glycerone phosphate + Glyceraldehyde 3-phosphate  (chloroplast)
   Genes: ATShahdara_4G45900

Genes: ATShahdara_5G57010, ATShahdara_2G21450, ATShahdara_4G38910, ATShahdara_3G49800, ATShahdara_2G20520, ATShahdara_3G13940, ATShahdara_1G25020, ATShahdara_1G71490, ATShahdara_3G35800, ATShahdara_1G21710, ATShahdara_1G42030, ATShahdara_2G43280, ATShahdara_3G56120, ATShahdara_2G10110, ATShahdara_2G20670, ATShahdara_4G45900, ATShahdara_1G51520, ATShahdara_3G20990, ATShahdara_3G51510, ATShahdara_CG10120, ATShahdara_1G59790, ATShahdara_5G37940, ATShahdara_5G37950, ATShahdara_5G37960, ATShahdara_1G38580